# Pantothenate and CoA biosynthesis - Candidatus Karelsulcia muelleri CARI
KEGG pathway sum00770
Organism: Candidatus Karelsulcia muelleri CARI (Prokaryotes > Bacteria > Bacteroidota > Karelsulcia)
The steps and any description are KEGG's general ones. This genome's genes are matched to them by orthology.
Class: Metabolism > Metabolism of cofactors and vitamins

[Reactions]
- L-Valine <=> 3-Methyl-2-oxobutanoic acid. L-Valine + 2-Oxoglutarate <=> 3-Methyl-2-oxobutanoic acid + L-Glutamate (R01214, EC 2.6.1.42). Catalysed by branched-chain amino acid aminotransferase: ilvE (SMCARI_114).
- Pyruvate => (S)-2-Acetolactate. (S)-2-Acetolactate + CO2 <=> 2 Pyruvate (R00226, EC 2.2.1.6). Catalysed by acetolactate synthase I/II/III large subunit: ilvB (SMCARI_287).
- (S)-2-Acetolactate => (R)-2,3-Dihydroxy-3-methylbutanoate. (R)-2,3-Dihydroxy-3-methylbutanoate + NADP+ <=> (S)-2-Acetolactate + NADPH + H+ (R04439, EC 1.1.1.86). Catalysed by ketol-acid reductoisomerase: ilvC (SMCARI_285).
- (R)-2,3-Dihydroxy-3-methylbutanoate => 3-Methyl-2-oxobutanoic acid. (R)-2,3-Dihydroxy-3-methylbutanoate <=> 3-Methyl-2-oxobutanoic acid + H2O (R04441, EC 4.2.1.9). Catalysed by dihydroxy-acid dehydratase: ilvD (SMCARI_288).
